Purine and Pyrimidine Biosynthesis in Burkholderia gladioli
Subsystem of Burkholderia.gladioli_8_model (LanCong07/maize), a genome-scale metabolic model of Burkholderia gladioli. It holds 13 reactions and 3 genes.
The model file names no subsystems; reactions are grouped by the subsystem or pathway that their identifiers have in BiGG, VMH, KEGG or MetaCyc, so a group may be only a fragment of its pathway.

- H2O + Nicotinamide adenine dinucleotide + Uracil <-> Barbiturate + H+ + Nicotinamide adenine dinucleotide - reduced in the cytosol. MNXR70450, no gene assigned.
- ATP + L-Glutamine + H2O + UTP -> ADP + CTP + L-Glutamate + 2 H+ + Phosphate in the cytosol. CTP synthase (glutamine) (EC 6.3.4.2), encoded by bin1_SPAdes_re_assembly_contigs_fa_121. Rhea 26426, 26427; KEGG R00573; MetaNetX MNXR96945.
- (S)-Dihydroorotate + Ubiquinone-8 -> Orotate + Ubiquinol-8 in the cytosol. Dihydoorotic acid dehydrogenase (quinone8), encoded by bin1_SPAdes_re_assembly_contigs_fa_69. Rhea 28687, 28688; MetaNetX MNXR97418.
- (S)-Dihydroorotate + Menaquinone 8 -> Menaquinol 8 + Orotate in the cytosol. Dihydroorotic acid (menaquinone-8), encoded by bin1_SPAdes_re_assembly_contigs_fa_69. Rhea 29199, 29200; MetaNetX MNXR97421.
- DATP + GMP <-> DADP + GDP in the cytosol. Guanylate kinase  GMPdATP (EC 2.7.4.8), no gene assigned. MetaNetX MNXR100145.
- L-Glutamine + H2O + 5-Phospho-alpha-D-ribose 1-diphosphate -> L-Glutamate + Diphosphate + 5-Phospho-beta-D-ribosylamine in the cytosol. Glutamine phosphoribosyldiphosphate amidotransferase (EC 2.4.2.14), no gene assigned. Rhea 14905, 14906; KEGG R01072; MetaNetX MNXR100287.
- ATP + Glycine + 5-Phospho-beta-D-ribosylamine <-> ADP + N1-(5-Phospho-D-ribosyl)glycinamide + H+ + Phosphate in the cytosol. Phosphoribosylglycinamide synthase (EC 6.3.4.13), no gene assigned. KEGG R04144; MetaNetX MNXR103139.
- H2O + IMP <-> 5-Formamido-1-(5-phospho-D-ribosyl)imidazole-4-carboxamide in the cytosol. IMP cyclohydrolase (EC 2.1.2.3, 3.5.4.10), no gene assigned. Rhea 18445, 18446; KEGG R01127; MetaNetX MNXR100783.
- 10-Formyltetrahydrofolate + 5-Amino-1-(5-Phospho-D-ribosyl)imidazole-4-carboxamide <-> 5-Formamido-1-(5-phospho-D-ribosyl)imidazole-4-carboxamide + 5,6,7,8-Tetrahydrofolate in the cytosol. Phosphoribosylaminoimidazolecarboxamide formyltransferase (EC 2.1.2.3), no gene assigned. Rhea 22192, 22193; KEGG R04560; MetaNetX MNXR95639.
- 5-amino-1-(5-phospho-D-ribosyl)imidazole-4-carboxylate + L-Aspartate + ATP -> (S)-2-[5-Amino-1-(5-phospho-D-ribosyl)imidazole-4-carboxamido]succinate + ADP + H+ + Phosphate in the cytosol. Phosphoribosylaminoimidazolesuccinocarboxamide synthase (EC 6.3.2.6), no gene assigned. Rhea 22628, 22629; KEGG R04591; MetaNetX MNXR108987.
- (S)-2-[5-Amino-1-(5-phospho-D-ribosyl)imidazole-4-carboxamido]succinate <-> 5-Amino-1-(5-Phospho-D-ribosyl)imidazole-4-carboxamide + Fumarate in the cytosol. Adenylosuccinate lyase (EC 4.3.2.2), no gene assigned. Rhea 23920, 23921; KEGG R04559; MetaNetX MNXR108966.
- (S)-Dihydroorotate + Fumarate -> Orotate + Succinate in the cytosol. Fumarate dependent DHORD (EC 1.3.98.1), encoded by bin1_SPAdes_re_assembly_contigs_fa_69. Rhea 30059, 30060; KEGG R01867; MetaNetX MNXR97425.
- ATP + N2-Formyl-N1-(5-phospho-D-ribosyl)glycinamide + L-Glutamine + H2O -> ADP + 2-(Formamido)-N1-(5-phospho-D-ribosyl)acetamidine + L-Glutamate + 2 H+ + Phosphate in the cytosol. Phosphoribosylformylglycinamidine synthase (EC 6.3.5.3), encoded by bin1_SPAdes_re_assembly_contigs_fa_71. Rhea 17129, 17130; MetaNetX MNXR138721.